One subsystem of 1382925.3 (emmamglass/PATHGENN), a genome-scale metabolic model of Helicobacter pylori oki673: 7 reactions and 1 gene.
The model file names no subsystems; reactions are grouped by the subsystem or pathway that their identifiers have in BiGG, VMH, KEGG or MetaCyc, so a group may be only a fragment of its pathway.
Gene identifiers with a prefix, such as hpd:KHP_0323, appear to be sequence matches in KEGG and can belong to other species.

1. (R)-2,3-Dihydroxy-3-methylbutanoate:NADP+ oxidoreductase (isomerizing), EC 1.1.1.86
   (2S)-2-hydroxy-2-methyl-3-oxobutanoate + NADPH + H+ ⇌ (2R)-2,3-dihydroxy-3-methylbutanoate + NADP  (cytosol)
   Genes: hpd:KHP_0323

2. (S)-2-Acetolactate methylmutase, EC 1.1.1.86, 5.4.99.3
   (2S)-2-hydroxy-2-methyl-3-oxobutanoate ⇌ 2-Oxo-3-hydroxyisovalerate  (cytosol)
   Genes: hpd:KHP_0323

3. (R)-2,3-Dihydroxy-3-methylbutanoate:NADP+ oxidoreductase, EC 1.1.1.86
   NADP + 2,3-Dihydroxy-isovalerate ⇌ NADPH + H+ + 2-Oxo-3-hydroxyisovalerate  (cytosol)
   Genes: hpd:KHP_0323

4. (R)-2,3-Dihydroxy-3-methylpentanoate:NADP+ oxidoreductase, EC 1.1.1.86
   2,3-Dihydroxy-3-methylvalerate + NADP ⇌ NADPH + H+ + (R)-3-Hydroxy-3-methyl-2-oxopentanoate  (cytosol)
   Genes: hpd:KHP_0323

5. (S)-2-Aceto-2-hydroxybutanoate:NADP+ oxidoreductase (isomerizing), EC 1.1.1.86, 5.4.99.3
   2-Aceto-2-hydroxybutanoate ⇌ (R)-3-Hydroxy-3-methyl-2-oxopentanoate  (cytosol)
   Genes: hpd:KHP_0323

6. (R)-2,3-Dihydroxy-3-methylpentanoate hydro-lyase, EC 4.2.1.9
   2,3-Dihydroxy-3-methylvalerate → H2O + 3MOP  (cytosol)

7. Pyruvate:2-Oxobutanoate Acetaldehydetransferase (Decarboxylating), EC 2.2.1.6
   Pyruvate + H+ + 2-Oxobutyrate ⇌ CO2 + 2-Aceto-2-hydroxybutanoate  (cytosol)

Subsystem: Valine, leucine and isoleucine biosynthesis